Metabolic pathways - Sediminicurvatus halobius (part 1 of 7)
KEGG pathway shai01100
Organism: Sediminicurvatus halobius (Prokaryotes > Bacteria > other Gammaproteobacteria > Sediminicurvatus)
Derived from the reference map by orthology, which does not show that the pathway is active here.
Class: Pathway map

[Fatty acid biosynthesis, elongation (module M00083, complete in this genome)]
1. Acetyl-[acyl-carrier protein] + Malonyl-[acyl-carrier protein] <=> Acetoacetyl-[acp]. Acetyl-[acyl-carrier protein] + Malonyl-[acyl-carrier protein] <=> Acetoacetyl-[acp] + CO2 + Acyl-carrier protein (R04355, EC 2.3.1.179, 2.3.1.41). Catalysed by 3-oxoacyl-[acyl-carrier-protein] synthase I: fabB (LMH63_11270); 3-oxoacyl-[acyl-carrier-protein] synthase II: fabF (LMH63_12055).
2. Acetoacetyl-[acp] <=> (3R)-3-Hydroxybutanoyl-[acyl-carrier protein]. (3R)-3-Hydroxybutanoyl-[acyl-carrier protein] + NADP+ <=> Acetoacetyl-[acp] + NADPH + H+ (R04533, EC 1.1.1.100). Catalysed by 3-oxoacyl-[acyl-carrier protein] reductase: LMH63_02580, fabG (LMH63_12065), LMH63_18320.
3. (3R)-3-Hydroxybutanoyl-[acyl-carrier protein] <=> But-2-enoyl-[acyl-carrier protein]. (3R)-3-Hydroxybutanoyl-[acyl-carrier protein] <=> But-2-enoyl-[acyl-carrier protein] + H2O (R04428, EC 4.2.1.59). Catalysed by 3-hydroxyacyl-[acyl-carrier protein] dehydratase / trans-2-decenoyl-[acyl-carrier protein] isomerase: fabA (LMH63_11275); 3-hydroxyacyl-[acyl-carrier-protein] dehydratase: fabZ (LMH63_10140).
4. But-2-enoyl-[acyl-carrier protein] <=> Butyryl-[acp]. Butyryl-[acp] + NAD+ <=> But-2-enoyl-[acyl-carrier protein] + NADH + H+ (R04429, EC 1.3.1.9). Catalysed by enoyl-[acyl-carrier protein] reductase I: LMH63_13405, fabI (LMH63_16500). Alternatively: Butyryl-[acp] + NADP+ <=> But-2-enoyl-[acyl-carrier protein] + NADPH + H+ (R04430, EC 1.3.1.10). Catalysed by enoyl-[acyl-carrier protein] reductase I: LMH63_13405, fabI.
5. Butyryl-[acp] + Malonyl-[acyl-carrier protein] <=> 3-Oxohexanoyl-[acp]. Butyryl-[acp] + Malonyl-[acyl-carrier protein] <=> 3-Oxohexanoyl-[acp] + CO2 + Acyl-carrier protein (R04952, EC 2.3.1.179, 2.3.1.41). Catalysed by 3-oxoacyl-[acyl-carrier-protein] synthase I: fabB; 3-oxoacyl-[acyl-carrier-protein] synthase II: fabF.
6. 3-Oxohexanoyl-[acp] <=> (3R)-3-Hydroxyhexanoyl-[acyl-carrier protein]. (3R)-3-Hydroxyhexanoyl-[acyl-carrier protein] + NADP+ <=> 3-Oxohexanoyl-[acp] + NADPH + H+ (R04953, EC 1.1.1.100). Catalysed by 3-oxoacyl-[acyl-carrier protein] reductase: LMH63_02580, fabG, LMH63_18320.
7. (3R)-3-Hydroxyhexanoyl-[acyl-carrier protein] <=> trans-Hex-2-enoyl-[acp]. (3R)-3-Hydroxyhexanoyl-[acyl-carrier protein] <=> trans-Hex-2-enoyl-[acp] + H2O (R04954, EC 4.2.1.59). Catalysed by 3-hydroxyacyl-[acyl-carrier protein] dehydratase / trans-2-decenoyl-[acyl-carrier protein] isomerase: fabA; 3-hydroxyacyl-[acyl-carrier-protein] dehydratase: fabZ.
8. trans-Hex-2-enoyl-[acp] <=> Hexanoyl-[acp]. Hexanoyl-[acp] + NAD+ <=> trans-Hex-2-enoyl-[acp] + NADH + H+ (R04955, EC 1.3.1.9). Catalysed by enoyl-[acyl-carrier protein] reductase I: LMH63_13405, fabI. Alternatively: Hexanoyl-[acp] + NADP+ <=> trans-Hex-2-enoyl-[acp] + NADPH + H+ (R04956, EC 1.3.1.10). Catalysed by enoyl-[acyl-carrier protein] reductase I: LMH63_13405, fabI.
9. Hexanoyl-[acp] + Malonyl-[acyl-carrier protein] <=> 3-Oxooctanoyl-[acp]. Hexanoyl-[acp] + Malonyl-[acyl-carrier protein] <=> 3-Oxooctanoyl-[acp] + CO2 + Acyl-carrier protein (R04957, EC 2.3.1.179, 2.3.1.41). Catalysed by 3-oxoacyl-[acyl-carrier-protein] synthase I: fabB; 3-oxoacyl-[acyl-carrier-protein] synthase II: fabF.
10. 3-Oxooctanoyl-[acp] <=> (3R)-3-Hydroxyoctanoyl-[acyl-carrier protein]. (3R)-3-Hydroxyoctanoyl-[acyl-carrier protein] + NADP+ <=> 3-Oxooctanoyl-[acp] + NADPH + H+ (R04536, EC 1.1.1.100). Catalysed by 3-oxoacyl-[acyl-carrier protein] reductase: LMH63_02580, fabG, LMH63_18320.
11. (3R)-3-Hydroxyoctanoyl-[acyl-carrier protein] <=> trans-Oct-2-enoyl-[acp]. (3R)-3-Hydroxyoctanoyl-[acyl-carrier protein] <=> trans-Oct-2-enoyl-[acp] + H2O (R04537, EC 4.2.1.59). Catalysed by 3-hydroxyacyl-[acyl-carrier protein] dehydratase / trans-2-decenoyl-[acyl-carrier protein] isomerase: fabA; 3-hydroxyacyl-[acyl-carrier-protein] dehydratase: fabZ.
12. trans-Oct-2-enoyl-[acp] <=> Octanoyl-[acp]. Octanoyl-[acp] + NAD+ <=> trans-Oct-2-enoyl-[acp] + NADH + H+ (R04958, EC 1.3.1.9). Catalysed by enoyl-[acyl-carrier protein] reductase I: LMH63_13405, fabI. Alternatively: Octanoyl-[acp] + NADP+ <=> trans-Oct-2-enoyl-[acp] + NADPH + H+ (R04959, EC 1.3.1.10). Catalysed by enoyl-[acyl-carrier protein] reductase I: LMH63_13405, fabI.
13. Octanoyl-[acp] + Malonyl-[acyl-carrier protein] <=> 3-Oxodecanoyl-[acp]. Octanoyl-[acp] + Malonyl-[acyl-carrier protein] <=> 3-Oxodecanoyl-[acp] + CO2 + Acyl-carrier protein (R04960, EC 2.3.1.179, 2.3.1.41). Catalysed by 3-oxoacyl-[acyl-carrier-protein] synthase I: fabB; 3-oxoacyl-[acyl-carrier-protein] synthase II: fabF.
14. 3-Oxodecanoyl-[acp] <=> (3R)-3-Hydroxydecanoyl-[acyl-carrier protein]. (3R)-3-Hydroxydecanoyl-[acyl-carrier protein] + NADP+ <=> 3-Oxodecanoyl-[acp] + NADPH (R04534, EC 1.1.1.100). Catalysed by 3-oxoacyl-[acyl-carrier protein] reductase: LMH63_02580, fabG, LMH63_18320.
15. (3R)-3-Hydroxydecanoyl-[acyl-carrier protein] <=> trans-Dec-2-enoyl-[acp]. (3R)-3-Hydroxydecanoyl-[acyl-carrier protein] <=> trans-Dec-2-enoyl-[acp] + H2O (R04535, EC 4.2.1.59). Catalysed by 3-hydroxyacyl-[acyl-carrier protein] dehydratase / trans-2-decenoyl-[acyl-carrier protein] isomerase: fabA; 3-hydroxyacyl-[acyl-carrier-protein] dehydratase: fabZ.
16. trans-Dec-2-enoyl-[acp] <=> Decanoyl-[acp]. Decanoyl-[acp] + NAD+ <=> trans-Dec-2-enoyl-[acp] + NADH + H+ (R04961, EC 1.3.1.9). Catalysed by enoyl-[acyl-carrier protein] reductase I: LMH63_13405, fabI. Alternatively: Decanoyl-[acp] + NADP+ <=> trans-Dec-2-enoyl-[acp] + NADPH + H+ (R04962, EC 1.3.1.10). Catalysed by enoyl-[acyl-carrier protein] reductase I: LMH63_13405, fabI.
17. Decanoyl-[acp] + Malonyl-[acyl-carrier protein] <=> 3-Oxododecanoyl-[acp]. Decanoyl-[acp] + Malonyl-[acyl-carrier protein] <=> 3-Oxododecanoyl-[acp] + CO2 + Acyl-carrier protein (R04963, EC 2.3.1.179, 2.3.1.41). Catalysed by 3-oxoacyl-[acyl-carrier-protein] synthase I: fabB; 3-oxoacyl-[acyl-carrier-protein] synthase II: fabF.
18. 3-Oxododecanoyl-[acp] <=> (3R)-3-Hydroxydodecanoyl-[acyl-carrier protein]. (3R)-3-Hydroxydodecanoyl-[acyl-carrier protein] + NADP+ <=> 3-Oxododecanoyl-[acp] + NADPH + H+ (R04964, EC 1.1.1.100). Catalysed by 3-oxoacyl-[acyl-carrier protein] reductase: LMH63_02580, fabG, LMH63_18320.
19. (3R)-3-Hydroxydodecanoyl-[acyl-carrier protein] <=> trans-Dodec-2-enoyl-[acp]. (3R)-3-Hydroxydodecanoyl-[acyl-carrier protein] <=> trans-Dodec-2-enoyl-[acp] + H2O (R04965, EC 4.2.1.59). Catalysed by 3-hydroxyacyl-[acyl-carrier protein] dehydratase / trans-2-decenoyl-[acyl-carrier protein] isomerase: fabA; 3-hydroxyacyl-[acyl-carrier-protein] dehydratase: fabZ.
20. trans-Dodec-2-enoyl-[acp] <=> Dodecanoyl-[acyl-carrier protein]. Dodecanoyl-[acyl-carrier protein] + NAD+ <=> trans-Dodec-2-enoyl-[acp] + NADH + H+ (R04724, EC 1.3.1.9). Catalysed by enoyl-[acyl-carrier protein] reductase I: LMH63_13405, fabI. Alternatively: Dodecanoyl-[acyl-carrier protein] + NADP+ <=> trans-Dodec-2-enoyl-[acp] + NADPH + H+ (R04725, EC 1.3.1.10). Catalysed by enoyl-[acyl-carrier protein] reductase I: LMH63_13405, fabI.
21. Dodecanoyl-[acyl-carrier protein] + Malonyl-[acyl-carrier protein] <=> 3-Oxotetradecanoyl-[acp]. Dodecanoyl-[acyl-carrier protein] + Malonyl-[acyl-carrier protein] <=> 3-Oxotetradecanoyl-[acp] + CO2 + Acyl-carrier protein (R04726, EC 2.3.1.179, 2.3.1.41). Catalysed by 3-oxoacyl-[acyl-carrier-protein] synthase I: fabB; 3-oxoacyl-[acyl-carrier-protein] synthase II: fabF.
22. 3-Oxotetradecanoyl-[acp] <=> (3R)-3-Hydroxytetradecanoyl-[acyl-carrier protein]. (3R)-3-Hydroxytetradecanoyl-[acyl-carrier protein] + NADP+ <=> 3-Oxotetradecanoyl-[acp] + NADPH + H+ (R04566, EC 1.1.1.100). Catalysed by 3-oxoacyl-[acyl-carrier protein] reductase: LMH63_02580, fabG, LMH63_18320.
23. (3R)-3-Hydroxytetradecanoyl-[acyl-carrier protein] <=> trans-Tetradec-2-enoyl-[acp]. (3R)-3-Hydroxytetradecanoyl-[acyl-carrier protein] <=> trans-Tetradec-2-enoyl-[acp] + H2O (R04568, EC 4.2.1.59). Catalysed by 3-hydroxyacyl-[acyl-carrier protein] dehydratase / trans-2-decenoyl-[acyl-carrier protein] isomerase: fabA; 3-hydroxyacyl-[acyl-carrier-protein] dehydratase: fabZ.
24. trans-Tetradec-2-enoyl-[acp] <=> Tetradecanoyl-[acp]. Tetradecanoyl-[acp] + NAD+ <=> trans-Tetradec-2-enoyl-[acp] + NADH + H+ (R04966, EC 1.3.1.9). Catalysed by enoyl-[acyl-carrier protein] reductase I: LMH63_13405, fabI. Alternatively: Tetradecanoyl-[acp] + NADP+ <=> trans-Tetradec-2-enoyl-[acp] + NADPH + H+ (R04967, EC 1.3.1.10). Catalysed by enoyl-[acyl-carrier protein] reductase I: LMH63_13405, fabI.
25. Tetradecanoyl-[acp] + Malonyl-[acyl-carrier protein] <=> 3-Oxohexadecanoyl-[acp]. Tetradecanoyl-[acp] + Malonyl-[acyl-carrier protein] <=> 3-Oxohexadecanoyl-[acp] + CO2 + Acyl-carrier protein (R04968, EC 2.3.1.179, 2.3.1.41). Catalysed by 3-oxoacyl-[acyl-carrier-protein] synthase I: fabB; 3-oxoacyl-[acyl-carrier-protein] synthase II: fabF.
26. 3-Oxohexadecanoyl-[acp] <=> (3R)-3-Hydroxypalmitoyl-[acyl-carrier protein]. (3R)-3-Hydroxypalmitoyl-[acyl-carrier protein] + NADP+ <=> 3-Oxohexadecanoyl-[acp] + NADPH + H+ (R04543, EC 1.1.1.100). Catalysed by 3-oxoacyl-[acyl-carrier protein] reductase: LMH63_02580, fabG, LMH63_18320.
27. (3R)-3-Hydroxypalmitoyl-[acyl-carrier protein] <=> trans-Hexadec-2-enoyl-[acp]. (3R)-3-Hydroxypalmitoyl-[acyl-carrier protein] <=> trans-Hexadec-2-enoyl-[acp] + H2O (R04544, EC 4.2.1.59). Catalysed by 3-hydroxyacyl-[acyl-carrier protein] dehydratase / trans-2-decenoyl-[acyl-carrier protein] isomerase: fabA; 3-hydroxyacyl-[acyl-carrier-protein] dehydratase: fabZ.
28. trans-Hexadec-2-enoyl-[acp] <=> Hexadecanoyl-[acp]. Hexadecanoyl-[acp] + NAD+ <=> trans-Hexadec-2-enoyl-[acp] + NADH + H+ (R04969, EC 1.3.1.9). Catalysed by enoyl-[acyl-carrier protein] reductase I: LMH63_13405, fabI. Alternatively: Hexadecanoyl-[acp] + NADP+ <=> trans-Hexadec-2-enoyl-[acp] + NADPH + H+ (R04970, EC 1.3.1.10). Catalysed by enoyl-[acyl-carrier protein] reductase I: LMH63_13405, fabI.

[beta-Oxidation (module M00087, complete in this genome)]
1. Palmitoyl-CoA <=> trans-Hexadec-2-enoyl-CoA. Palmitoyl-CoA + FAD <=> trans-Hexadec-2-enoyl-CoA + FADH2 (R01279, EC 1.3.99.-). Catalysed by acyl-CoA dehydrogenase: LMH63_06625, LMH63_07480.
2. trans-Hexadec-2-enoyl-CoA <=> (S)-3-Hydroxyhexadecanoyl-CoA. (S)-3-Hydroxyhexadecanoyl-CoA <=> trans-Hexadec-2-enoyl-CoA + H2O (R04738, EC 4.2.1.17). Catalysed by 3-hydroxyacyl-CoA dehydrogenase / enoyl-CoA hydratase / 3-hydroxybutyryl-CoA epimerase: fadJ (LMH63_03265).
3. (S)-3-Hydroxyhexadecanoyl-CoA <=> 3-Oxopalmitoyl-CoA. (S)-3-Hydroxyhexadecanoyl-CoA + NAD+ <=> 3-Oxopalmitoyl-CoA + NADH + H+ (R04737, EC 1.1.1.35). Catalysed by 3-hydroxyacyl-CoA dehydrogenase / enoyl-CoA hydratase / 3-hydroxybutyryl-CoA epimerase: fadJ; 3-hydroxyacyl-CoA dehydrogenase: LMH63_07485.
4. 3-Oxopalmitoyl-CoA <=> Tetradecanoyl-CoA + Acetyl-CoA. Tetradecanoyl-CoA + Acetyl-CoA <=> CoA + 3-Oxopalmitoyl-CoA (R03991, EC 2.3.1.16). Catalysed by acetyl-CoA acyltransferase: fadI (LMH63_03260), LMH63_07490.
5. Tetradecanoyl-CoA <=> trans-Tetradec-2-enoyl-CoA. Tetradecanoyl-CoA + FAD <=> trans-Tetradec-2-enoyl-CoA + FADH2 (R03990, EC 1.3.99.-). Catalysed by acyl-CoA dehydrogenase: LMH63_06625, LMH63_07480.
6. trans-Tetradec-2-enoyl-CoA <=> (S)-3-Hydroxytetradecanoyl-CoA. (S)-3-Hydroxytetradecanoyl-CoA <=> trans-Tetradec-2-enoyl-CoA + H2O (R04740, EC 4.2.1.17). Catalysed by 3-hydroxyacyl-CoA dehydrogenase / enoyl-CoA hydratase / 3-hydroxybutyryl-CoA epimerase: fadJ.
7. (S)-3-Hydroxytetradecanoyl-CoA <=> 3-Oxotetradecanoyl-CoA. (S)-3-Hydroxytetradecanoyl-CoA + NAD+ <=> 3-Oxotetradecanoyl-CoA + NADH (R04739, EC 1.1.1.35). Catalysed by 3-hydroxyacyl-CoA dehydrogenase / enoyl-CoA hydratase / 3-hydroxybutyryl-CoA epimerase: fadJ; 3-hydroxyacyl-CoA dehydrogenase: LMH63_07485.
8. 3-Oxotetradecanoyl-CoA <=> Lauroyl-CoA + Acetyl-CoA. Lauroyl-CoA + Acetyl-CoA <=> CoA + 3-Oxotetradecanoyl-CoA (R03858, EC 2.3.1.16). Catalysed by acetyl-CoA acyltransferase: fadI, LMH63_07490.
9. Lauroyl-CoA <=> 2-trans-Dodecenoyl-CoA. Lauroyl-CoA + FAD <=> 2-trans-Dodecenoyl-CoA + FADH2 (R03857, EC 1.3.99.-). Catalysed by acyl-CoA dehydrogenase: LMH63_06625, LMH63_07480.
10. 2-trans-Dodecenoyl-CoA <=> (S)-3-Hydroxydodecanoyl-CoA. (S)-3-Hydroxydodecanoyl-CoA <=> 2-trans-Dodecenoyl-CoA + H2O (R04170, EC 4.2.1.17). Catalysed by 3-hydroxyacyl-CoA dehydrogenase / enoyl-CoA hydratase / 3-hydroxybutyryl-CoA epimerase: fadJ.
11. (S)-3-Hydroxydodecanoyl-CoA <=> 3-Oxododecanoyl-CoA. (S)-3-Hydroxydodecanoyl-CoA + NAD+ <=> 3-Oxododecanoyl-CoA + NADH + H+ (R04741, EC 1.1.1.35). Catalysed by 3-hydroxyacyl-CoA dehydrogenase / enoyl-CoA hydratase / 3-hydroxybutyryl-CoA epimerase: fadJ; 3-hydroxyacyl-CoA dehydrogenase: LMH63_07485.
12. 3-Oxododecanoyl-CoA <=> Decanoyl-CoA + Acetyl-CoA. Decanoyl-CoA + Acetyl-CoA <=> CoA + 3-Oxododecanoyl-CoA (R04742, EC 2.3.1.16). Catalysed by acetyl-CoA acyltransferase: fadI, LMH63_07490.
13. Decanoyl-CoA <=> trans-Dec-2-enoyl-CoA. Decanoyl-CoA + FAD <=> trans-Dec-2-enoyl-CoA + FADH2 (R04754, EC 1.3.99.-). Catalysed by acyl-CoA dehydrogenase: LMH63_06625, LMH63_07480.
14. trans-Dec-2-enoyl-CoA <=> (S)-Hydroxydecanoyl-CoA. (S)-Hydroxydecanoyl-CoA <=> trans-Dec-2-enoyl-CoA + H2O (R04744, EC 4.2.1.17). Catalysed by 3-hydroxyacyl-CoA dehydrogenase / enoyl-CoA hydratase / 3-hydroxybutyryl-CoA epimerase: fadJ.
15. (S)-Hydroxydecanoyl-CoA <=> 3-Oxodecanoyl-CoA. (S)-Hydroxydecanoyl-CoA + NAD+ <=> 3-Oxodecanoyl-CoA + NADH + H+ (R04743, EC 1.1.1.35). Catalysed by 3-hydroxyacyl-CoA dehydrogenase: LMH63_07485.
16. 3-Oxodecanoyl-CoA <=> Octanoyl-CoA + Acetyl-CoA. Octanoyl-CoA + Acetyl-CoA <=> CoA + 3-Oxodecanoyl-CoA (R03778, EC 2.3.1.16). Catalysed by acetyl-CoA acyltransferase: fadI, LMH63_07490.
17. Octanoyl-CoA <=> trans-Oct-2-enoyl-CoA. Octanoyl-CoA + FAD <=> trans-Oct-2-enoyl-CoA + FADH2 (R03777, EC 1.3.99.-). Catalysed by acyl-CoA dehydrogenase: LMH63_06625, LMH63_07480.
18. trans-Oct-2-enoyl-CoA <=> (S)-3-Hydroxyoctanoyl-CoA. (S)-3-Hydroxyoctanoyl-CoA <=> trans-Oct-2-enoyl-CoA + H2O (R04746, EC 4.2.1.17). Catalysed by 3-hydroxyacyl-CoA dehydrogenase / enoyl-CoA hydratase / 3-hydroxybutyryl-CoA epimerase: fadJ.
19. (S)-3-Hydroxyoctanoyl-CoA <=> 3-Oxooctanoyl-CoA. (S)-3-Hydroxyoctanoyl-CoA + NAD+ <=> 3-Oxooctanoyl-CoA + NADH + H+ (R04745, EC 1.1.1.35). Catalysed by 3-hydroxyacyl-CoA dehydrogenase / enoyl-CoA hydratase / 3-hydroxybutyryl-CoA epimerase: fadJ; 3-hydroxyacyl-CoA dehydrogenase: LMH63_07485.
20. 3-Oxooctanoyl-CoA <=> Hexanoyl-CoA + Acetyl-CoA. Hexanoyl-CoA + Acetyl-CoA <=> CoA + 3-Oxooctanoyl-CoA (R04747, EC 2.3.1.16). Catalysed by acetyl-CoA acyltransferase: fadI, LMH63_07490.
21. Hexanoyl-CoA <=> trans-Hex-2-enoyl-CoA. Hexanoyl-CoA + FAD <=> trans-Hex-2-enoyl-CoA + FADH2 (R04751, EC 1.3.99.-). Catalysed by acyl-CoA dehydrogenase: LMH63_06625, LMH63_07480.
22. trans-Hex-2-enoyl-CoA <=> (S)-Hydroxyhexanoyl-CoA. (S)-Hydroxyhexanoyl-CoA <=> trans-Hex-2-enoyl-CoA + H2O (R04749, EC 4.2.1.17). Catalysed by 3-hydroxyacyl-CoA dehydrogenase / enoyl-CoA hydratase / 3-hydroxybutyryl-CoA epimerase: fadJ.
23. (S)-Hydroxyhexanoyl-CoA <=> 3-Oxohexanoyl-CoA. (S)-Hydroxyhexanoyl-CoA + NAD+ <=> 3-Oxohexanoyl-CoA + NADH + H+ (R04748, EC 1.1.1.35). Catalysed by 3-hydroxyacyl-CoA dehydrogenase / enoyl-CoA hydratase / 3-hydroxybutyryl-CoA epimerase: fadJ; 3-hydroxyacyl-CoA dehydrogenase: LMH63_07485.
24. 3-Oxohexanoyl-CoA <=> Butanoyl-CoA + Acetyl-CoA. Acetyl-CoA + Butanoyl-CoA <=> CoA + 3-Oxohexanoyl-CoA (R01177, EC 2.3.1.16, 2.3.1.9). Catalysed by acetyl-CoA C-acetyltransferase: LMH63_03120, bktB (LMH63_16770), LMH63_17825, LMH63_19140; acetyl-CoA acyltransferase: fadI, LMH63_07490.
25. Butanoyl-CoA <=> Crotonoyl-CoA. Butanoyl-CoA + FAD <=> FADH2 + Crotonoyl-CoA (R01175, EC 1.3.99.-). Catalysed by acyl-CoA dehydrogenase: LMH63_06625, LMH63_07480.
26. Crotonoyl-CoA <=> (S)-3-Hydroxybutanoyl-CoA. (S)-3-Hydroxybutanoyl-CoA <=> Crotonoyl-CoA + H2O (R03026, EC 4.2.1.17). Catalysed by 3-hydroxyacyl-CoA dehydrogenase / enoyl-CoA hydratase / 3-hydroxybutyryl-CoA epimerase: fadJ.
27. (S)-3-Hydroxybutanoyl-CoA <=> Acetoacetyl-CoA. (S)-3-Hydroxybutanoyl-CoA + NAD+ <=> Acetoacetyl-CoA + NADH + H+ (R01975, EC 1.1.1.35). Catalysed by 3-hydroxyacyl-CoA dehydrogenase / enoyl-CoA hydratase / 3-hydroxybutyryl-CoA epimerase: fadJ; 3-hydroxyacyl-CoA dehydrogenase: LMH63_07485.
28. Acetoacetyl-CoA <=> Acetyl-CoA. 2 Acetyl-CoA <=> CoA + Acetoacetyl-CoA (R00238, EC 2.3.1.16, 2.3.1.9). Catalysed by acetyl-CoA C-acetyltransferase: LMH63_03120, bktB, LMH63_17825, LMH63_19140; acetyl-CoA acyltransferase: fadI, LMH63_07490.

[Tetrahydrofolate biosynthesis, GTP => THF (module M00126, complete in this genome)]
1. GTP <=> Formamidopyrimidine nucleoside triphosphate. GTP + H2O <=> Formamidopyrimidine nucleoside triphosphate (R00428, EC 3.5.4.16). Catalysed by GTP cyclohydrolase IA: folE (LMH63_16040).
2. Formamidopyrimidine nucleoside triphosphate <=> 2,5-Diaminopyrimidine nucleoside triphosphate. Formamidopyrimidine nucleoside triphosphate + H2O <=> 2,5-Diaminopyrimidine nucleoside triphosphate + Formate (R05046, EC 3.5.4.16). Catalysed by GTP cyclohydrolase IA: folE.
3. 2,5-Diaminopyrimidine nucleoside triphosphate <=> 2,5-Diamino-6-(5'-triphosphoryl-3',4'-trihydroxy-2'-oxopentyl)-amino-4-oxopyrimidine (R05048, EC 3.5.4.16). Catalysed by GTP cyclohydrolase IA: folE.
4. 2,5-Diamino-6-(5'-triphosphoryl-3',4'-trihydroxy-2'-oxopentyl)-amino-4-oxopyrimidine <=> 7,8-Dihydroneopterin 3'-triphosphate. 7,8-Dihydroneopterin 3'-triphosphate + H2O <=> 2,5-Diamino-6-(5'-triphosphoryl-3',4'-trihydroxy-2'-oxopentyl)-amino-4-oxopyrimidine (R04639, EC 3.5.4.16). Catalysed by GTP cyclohydrolase IA: folE.
5. 7,8-Dihydroneopterin 3'-triphosphate <=> Dihydroneopterin phosphate. Reaction R04638. No gene is listed for this step.
6. Dihydroneopterin phosphate <=> 7,8-Dihydroneopterin. Reaction R04621. No gene is listed for this step.
  Alternative to steps 5-6: 7,8-Dihydroneopterin 3'-triphosphate <=> 7,8-Dihydroneopterin. 7,8-Dihydroneopterin 3'-triphosphate + 3 H2O <=> 7,8-Dihydroneopterin + 3 Orthophosphate (R04620, EC 3.1.3.1). Catalysed by alkaline phosphatase D: LMH63_14455.
7. 7,8-Dihydroneopterin <=> 6-(Hydroxymethyl)-7,8-dihydropterin. 7,8-Dihydroneopterin <=> Glycolaldehyde + 6-(Hydroxymethyl)-7,8-dihydropterin (R03504, EC 4.1.2.25). Catalysed by 7,8-dihydroneopterin aldolase/epimerase/oxygenase: folB (LMH63_00845).
8. 6-(Hydroxymethyl)-7,8-dihydropterin <=> 6-Hydroxymethyl-7,8-dihydropterin diphosphate. ATP + 6-(Hydroxymethyl)-7,8-dihydropterin <=> AMP + 6-Hydroxymethyl-7,8-dihydropterin diphosphate (R03503, EC 2.7.6.3). Catalysed by 2-amino-4-hydroxy-6-hydroxymethyldihydropteridine diphosphokinase: folK (LMH63_00850), folK (LMH63_13930).
9. From the product of step 7: 6-(Hydroxymethyl)-7,8-dihydropterin <=> Dihydropteroate. 6-(Hydroxymethyl)-7,8-dihydropterin + 4-Aminobenzoate <=> Dihydropteroate + H2O (R03066, EC 2.5.1.15). Catalysed by dihydropteroate synthase: folP (LMH63_12980).
10. From the product of step 8: 6-Hydroxymethyl-7,8-dihydropterin diphosphate <=> Dihydropteroate. 6-Hydroxymethyl-7,8-dihydropterin diphosphate + 4-Aminobenzoate <=> Diphosphate + Dihydropteroate (R03067, EC 2.5.1.15). Catalysed by dihydropteroate synthase: folP.
11. Dihydropteroate <=> Dihydrofolate. ATP + Dihydropteroate + L-Glutamate <=> ADP + Orthophosphate + Dihydrofolate (R02237, EC 6.3.2.12, 6.3.2.17). Catalysed by dihydrofolate synthase / folylpolyglutamate synthase: LMH63_04925.
12. Dihydrofolate <=> Tetrahydrofolate. Tetrahydrofolate + NAD+ <=> Dihydrofolate + NADH + H+ (R00936, EC 1.5.1.3). Catalysed by dihydrofolate reductase: LMH63_16410. Alternatively: Tetrahydrofolate + NADP+ <=> Dihydrofolate + NADPH + H+ (R00939, EC 1.5.1.3). Catalysed by dihydrofolate reductase: LMH63_16410.

[Citrate cycle (TCA cycle, Krebs cycle) (module M00009, complete in this genome)]
1. Acetyl-CoA + Oxaloacetate <=> Citrate. Citrate + CoA <=> Acetyl-CoA + H2O + Oxaloacetate (R00351, EC 2.3.3.1, 2.3.3.5). Catalysed by citrate synthase: LMH63_01455; 2-methylcitrate synthase: prpC (LMH63_00545).
2. Citrate <=> Isocitrate. Citrate <=> cis-Aconitate + H2O (R01325, EC 4.2.1.3). Catalysed by aconitate hydratase: acnA (LMH63_07585), LMH63_18365, LMH63_18645. Then: Isocitrate <=> cis-Aconitate + H2O (R01900, EC 4.2.1.3). Catalysed by aconitate hydratase: acnA, LMH63_18365, LMH63_18645. Alternatively: Citrate <=> Isocitrate (R01324, EC 4.2.1.3). Catalysed by aconitate hydratase: acnA, LMH63_18365, LMH63_18645.
3. Isocitrate <=> 2-Oxoglutarate. Isocitrate + NADP+ <=> Oxalosuccinate + NADPH + H+ (R01899, EC 1.1.1.42). Catalysed by isocitrate dehydrogenase: icd (LMH63_16765). Then: Oxalosuccinate <=> 2-Oxoglutarate + CO2 (R00268, EC 1.1.1.42). Catalysed by isocitrate dehydrogenase: icd. Alternatively: Isocitrate + NADP+ <=> 2-Oxoglutarate + CO2 + NADPH + H+ (R00267, EC 1.1.1.42). Catalysed by isocitrate dehydrogenase: icd.
4. 2-Oxoglutarate + Enzyme N6-(lipoyl)lysine => [Dihydrolipoyllysine-residue succinyltransferase] S-succinyldihydrolipoyllysine. 2-Oxoglutarate + Thiamin diphosphate <=> 3-Carboxy-1-hydroxypropyl-ThPP + CO2 (R00621, EC 1.2.4.2). Catalysed by 2-oxoglutarate dehydrogenase E1 component: LMH63_00525. Then: 3-Carboxy-1-hydroxypropyl-ThPP + Enzyme N6-(lipoyl)lysine <=> [Dihydrolipoyllysine-residue succinyltransferase] S-succinyldihydrolipoyllysine + Thiamin diphosphate (R03316, EC 1.2.4.2). Catalysed by 2-oxoglutarate dehydrogenase E1 component: LMH63_00525. Alternatively: 2-Oxoglutarate + Enzyme N6-(lipoyl)lysine <=> [Dihydrolipoyllysine-residue succinyltransferase] S-succinyldihydrolipoyllysine + CO2 (R01700, EC 1.2.4.2). Catalysed by 2-oxoglutarate dehydrogenase E1 component: LMH63_00525.
5. [Dihydrolipoyllysine-residue succinyltransferase] S-succinyldihydrolipoyllysine => Succinyl-CoA + Enzyme N6-(dihydrolipoyl)lysine. Succinyl-CoA + Enzyme N6-(dihydrolipoyl)lysine <=> CoA + [Dihydrolipoyllysine-residue succinyltransferase] S-succinyldihydrolipoyllysine (R02570, EC 2.3.1.61). Catalysed by 2-oxoglutarate dehydrogenase E2 component (dihydrolipoamide succinyltransferase): odhB (LMH63_00530).
6. Enzyme N6-(dihydrolipoyl)lysine <=> Enzyme N6-(lipoyl)lysine. Enzyme N6-(dihydrolipoyl)lysine + NAD+ <=> Enzyme N6-(lipoyl)lysine + NADH + H+ (R07618, EC 1.8.1.4). Catalysed by dihydrolipoyl dehydrogenase: lpdA (LMH63_00275), lpdA (LMH63_00535), LMH63_05915.
7. Succinyl-CoA <=> Succinate. ATP + Succinate + CoA <=> ADP + Orthophosphate + Succinyl-CoA (R00405, EC 6.2.1.5). Catalysed by succinyl-CoA synthetase alpha subunit: sucD (LMH63_02120), LMH63_05600; succinyl-CoA synthetase beta subunit: sucC (LMH63_02115), LMH63_05595.
8. Succinate <=> Fumarate. Quinone + Succinate <=> Hydroquinone + Fumarate (R02164, EC 1.3.5.1). Catalysed by succinate dehydrogenase flavoprotein subunit: sdhA (LMH63_09665); succinate dehydrogenase iron-sulfur subunit: LMH63_09670, LMH63_11715; succinate dehydrogenase cytochrome b subunit: sdhC (LMH63_09655), sdhC (LMH63_11710); succinate dehydrogenase membrane anchor subunit: sdhD (LMH63_09660), sdhD (LMH63_11705); succinate dehydrogenase flavoprotein subunit: LMH63_10740; succinate dehydrogenase iron-sulfur subunit: LMH63_10755; succinate dehydrogenase subunit C: LMH63_10750; succinate dehydrogenase subunit D: sdhC (LMH63_10745).
9. Fumarate <=> (S)-Malate. (S)-Malate <=> Fumarate + H2O (R01082, EC 4.2.1.2). Catalysed by fumarate hydratase, class II: LMH63_11230.
10. (S)-Malate <=> Oxaloacetate. (S)-Malate + NAD+ <=> Oxaloacetate + NADH + H+ (R00342, EC 1.1.1.37). Catalysed by malate dehydrogenase: LMH63_14705.

[Valine/isoleucine biosynthesis, pyruvate => valine / 2-oxobutanoate => isoleucine (module M00019, complete in this genome)]
1. Pyruvate <=> (S)-2-Acetolactate. (S)-2-Acetolactate + CO2 <=> 2 Pyruvate (R00226, EC 2.2.1.6). Catalysed by acetolactate synthase I/II/III large subunit: ilvB (LMH63_05370); acetolactate synthase I/III small subunit: ilvN (LMH63_14190).
2. (S)-2-Acetolactate <=> 3-Hydroxy-3-methyl-2-oxobutanoic acid (R05071, EC 1.1.1.86). Catalysed by ketol-acid reductoisomerase: ilvC (LMH63_14185).
3. 3-Hydroxy-3-methyl-2-oxobutanoic acid => (R)-2,3-Dihydroxy-3-methylbutanoate. (R)-2,3-Dihydroxy-3-methylbutanoate + NADP+ <=> 3-Hydroxy-3-methyl-2-oxobutanoic acid + NADPH + H+ (R04440, EC 1.1.1.86). Catalysed by ketol-acid reductoisomerase: ilvC.
  Alternative to steps 2-3: (S)-2-Acetolactate => (R)-2,3-Dihydroxy-3-methylbutanoate. (R)-2,3-Dihydroxy-3-methylbutanoate + NADP+ <=> (S)-2-Acetolactate + NADPH + H+ (R04439, EC 1.1.1.86). Catalysed by ketol-acid reductoisomerase: ilvC.
4. (R)-2,3-Dihydroxy-3-methylbutanoate <=> 3-Methyl-2-oxobutanoic acid. (R)-2,3-Dihydroxy-3-methylbutanoate <=> 3-Methyl-2-oxobutanoic acid + H2O (R04441, EC 4.2.1.9). Catalysed by dihydroxy-acid dehydratase: ilvD (LMH63_01665).
5. 3-Methyl-2-oxobutanoic acid <=> L-Valine. L-Valine + 2-Oxoglutarate <=> 3-Methyl-2-oxobutanoic acid + L-Glutamate (R01214, EC 2.6.1.42). Catalysed by branched-chain amino acid aminotransferase: LMH63_00930, LMH63_09910.
6. New starting compound: 2-Oxobutanoate <=> (S)-2-Aceto-2-hydroxybutanoate. Pyruvate + 2-Oxobutanoate <=> (S)-2-Aceto-2-hydroxybutanoate + CO2 (R08648, EC 2.2.1.6). Catalysed by acetolactate synthase I/II/III large subunit: ilvB; acetolactate synthase I/III small subunit: ilvN.
7. (S)-2-Aceto-2-hydroxybutanoate <=> (R)-3-Hydroxy-3-methyl-2-oxopentanoate (R05069, EC 1.1.1.86). Catalysed by ketol-acid reductoisomerase: ilvC.
8. (R)-3-Hydroxy-3-methyl-2-oxopentanoate => (R)-2,3-Dihydroxy-3-methylpentanoate. (R)-2,3-Dihydroxy-3-methylpentanoate + NADP+ <=> (R)-3-Hydroxy-3-methyl-2-oxopentanoate + NADPH + H+ (R05068, EC 1.1.1.86). Catalysed by ketol-acid reductoisomerase: ilvC.
9. (R)-2,3-Dihydroxy-3-methylpentanoate <=> (S)-3-Methyl-2-oxopentanoic acid. (R)-2,3-Dihydroxy-3-methylpentanoate <=> (S)-3-Methyl-2-oxopentanoic acid + H2O (R05070, EC 4.2.1.9). Catalysed by dihydroxy-acid dehydratase: ilvD.
10. (S)-3-Methyl-2-oxopentanoic acid <=> L-Isoleucine. L-Isoleucine + 2-Oxoglutarate <=> (S)-3-Methyl-2-oxopentanoic acid + L-Glutamate (R02199, EC 2.6.1.42). Catalysed by branched-chain amino acid aminotransferase: LMH63_00930, LMH63_09910.

[De novo purine biosynthesis, PRPP + glutamine => IMP (module M00048, complete in this genome)]
1. 5-Phospho-alpha-D-ribose 1-diphosphate + L-Glutamine <=> 5-Phosphoribosylamine. 5-Phosphoribosylamine + Diphosphate + L-Glutamate <=> L-Glutamine + 5-Phospho-alpha-D-ribose 1-diphosphate + H2O (R01072, EC 2.4.2.14). Catalysed by amidophosphoribosyltransferase: purF (LMH63_04940).
2. 5-Phosphoribosylamine <=> 5'-Phosphoribosylglycinamide. ATP + 5-Phosphoribosylamine + Glycine <=> ADP + Orthophosphate + 5'-Phosphoribosylglycinamide (R04144, EC 6.3.4.13). Catalysed by phosphoribosylamine---glycine ligase: purD (LMH63_14340).
3. 5'-Phosphoribosylglycinamide <=> 5'-Phosphoribosyl-N-formylglycinamide. 10-Formyltetrahydrofolate + 5'-Phosphoribosylglycinamide <=> Tetrahydrofolate + 5'-Phosphoribosyl-N-formylglycinamide (R04325, EC 2.1.2.2). Catalysed by phosphoribosylglycinamide formyltransferase 1: purN (LMH63_14265).
4. 5'-Phosphoribosyl-N-formylglycinamide <=> 2-(Formamido)-N1-(5'-phosphoribosyl)acetamidine. ATP + 5'-Phosphoribosyl-N-formylglycinamide + L-Glutamine + H2O <=> ADP + Orthophosphate + 2-(Formamido)-N1-(5'-phosphoribosyl)acetamidine + L-Glutamate (R04463, EC 6.3.5.3). Catalysed by phosphoribosylformylglycinamidine synthase: purL (LMH63_03175).
5. 2-(Formamido)-N1-(5'-phosphoribosyl)acetamidine <=> Aminoimidazole ribotide. ATP + 2-(Formamido)-N1-(5'-phosphoribosyl)acetamidine <=> ADP + Orthophosphate + Aminoimidazole ribotide (R04208, EC 6.3.3.1). Catalysed by phosphoribosylformylglycinamidine cyclo-ligase: purM (LMH63_14260).
6. Aminoimidazole ribotide <=> 5-Carboxyamino-1-(5-phospho-D-ribosyl)imidazole. ATP + Aminoimidazole ribotide + HCO3- <=> ADP + Orthophosphate + 5-Carboxyamino-1-(5-phospho-D-ribosyl)imidazole (R07404, EC 6.3.4.18). Catalysed by 5-(carboxyamino)imidazole ribonucleotide synthase: LMH63_16535.
7. 5-Carboxyamino-1-(5-phospho-D-ribosyl)imidazole <=> 1-(5-Phospho-D-ribosyl)-5-amino-4-imidazolecarboxylate (R07405, EC 5.4.99.18). Catalysed by 5-(carboxyamino)imidazole ribonucleotide mutase: purE (LMH63_16540).
8. 1-(5-Phospho-D-ribosyl)-5-amino-4-imidazolecarboxylate <=> 1-(5'-Phosphoribosyl)-5-amino-4-(N-succinocarboxamide)-imidazole. ATP + 1-(5-Phospho-D-ribosyl)-5-amino-4-imidazolecarboxylate + L-Aspartate <=> ADP + Orthophosphate + 1-(5'-Phosphoribosyl)-5-amino-4-(N-succinocarboxamide)-imidazole (R04591, EC 6.3.2.6). Catalysed by phosphoribosylaminoimidazole-succinocarboxamide synthase: LMH63_01845.
9. 1-(5'-Phosphoribosyl)-5-amino-4-(N-succinocarboxamide)-imidazole <=> 1-(5'-Phosphoribosyl)-5-amino-4-imidazolecarboxamide. 1-(5'-Phosphoribosyl)-5-amino-4-(N-succinocarboxamide)-imidazole <=> Fumarate + 1-(5'-Phosphoribosyl)-5-amino-4-imidazolecarboxamide (R04559, EC 4.3.2.2). Catalysed by adenylosuccinate lyase: purB (LMH63_11225).
10. 1-(5'-Phosphoribosyl)-5-amino-4-imidazolecarboxamide <=> 1-(5'-Phosphoribosyl)-5-formamido-4-imidazolecarboxamide. 10-Formyltetrahydrofolate + 1-(5'-Phosphoribosyl)-5-amino-4-imidazolecarboxamide <=> Tetrahydrofolate + 1-(5'-Phosphoribosyl)-5-formamido-4-imidazolecarboxamide (R04560, EC 2.1.2.3). Catalysed by phosphoribosylaminoimidazolecarboxamide formyltransferase / IMP cyclohydrolase: purH (LMH63_14345).
11. 1-(5'-Phosphoribosyl)-5-formamido-4-imidazolecarboxamide <=> IMP. IMP + H2O <=> 1-(5'-Phosphoribosyl)-5-formamido-4-imidazolecarboxamide (R01127, EC 3.5.4.10). Catalysed by phosphoribosylaminoimidazolecarboxamide formyltransferase / IMP cyclohydrolase: purH.

[Heme biosynthesis, plants and bacteria, glutamate => heme (module M00121, complete in this genome)]
1. L-Glutamate <=> L-Glutamyl-tRNA(Glu). tRNA(Glu) + L-Glutamate + ATP <=> L-Glutamyl-tRNA(Glu) + Diphosphate + AMP (R05578, EC 6.1.1.17, 6.1.1.24). Catalysed by glutamyl-tRNA synthetase: gltX (LMH63_08960); nondiscriminating glutamyl-tRNA synthetase: gltX (LMH63_05310).
2. L-Glutamyl-tRNA(Glu) <=> (S)-4-Amino-5-oxopentanoate. L-Glutamyl-tRNA(Glu) + NADPH + H+ <=> (S)-4-Amino-5-oxopentanoate + tRNA(Glu) + NADP+ (R04109, EC 1.2.1.70). Catalysed by glutamyl-tRNA reductase: hemA (LMH63_04010).
3. (S)-4-Amino-5-oxopentanoate <=> 5-Aminolevulinate. 5-Aminolevulinate <=> (S)-4-Amino-5-oxopentanoate (R02272, EC 5.4.3.8). Catalysed by glutamate-1-semialdehyde 2,1-aminomutase: hemL (LMH63_02840).
4. 5-Aminolevulinate <=> Porphobilinogen. 2 5-Aminolevulinate <=> Porphobilinogen + 2 H2O (R00036, EC 4.2.1.24). Catalysed by porphobilinogen synthase: hemB (LMH63_01370).
5. Porphobilinogen <=> Hydroxymethylbilane. 4 Porphobilinogen + H2O <=> Hydroxymethylbilane + 4 Ammonia (R00084, EC 2.5.1.61). Catalysed by hydroxymethylbilane synthase: hemC (LMH63_00085).
6. Hydroxymethylbilane <=> Uroporphyrinogen III. Hydroxymethylbilane <=> Uroporphyrinogen III + H2O (R03165, EC 4.2.1.75). Catalysed by uroporphyrinogen-III synthase: LMH63_00080, LMH63_11520.
7. Uroporphyrinogen III <=> Coproporphyrinogen III. Uroporphyrinogen III <=> Coproporphyrinogen III + 4 CO2 (R03197, EC 4.1.1.37). Catalysed by uroporphyrinogen decarboxylase: hemE (LMH63_01380).
8. Coproporphyrinogen III <=> Protoporphyrinogen IX. Coproporphyrinogen III + Oxygen <=> Protoporphyrinogen IX + 2 CO2 + 2 H2O (R03220, EC 1.3.3.3). Catalysed by coproporphyrinogen III oxidase: hemF (LMH63_00290). Alternatively: Coproporphyrinogen III + 2 S-Adenosyl-L-methionine <=> Protoporphyrinogen IX + 2 CO2 + 2 L-Methionine + 2 5'-Deoxyadenosine (R06895, EC 1.3.98.3). Catalysed by oxygen-independent coproporphyrinogen III oxidase: hemN (LMH63_14325).
9. Protoporphyrinogen IX <=> Protoporphyrin. Protoporphyrinogen IX + 3 Acceptor <=> Protoporphyrin + 3 Reduced acceptor (R12605, EC 1.3.99.-). Catalysed by protoporphyrinogen IX oxidase: hemJ (LMH63_15945).
10. Protoporphyrin <=> Heme. Protoporphyrin + Fe2+ <=> Heme + 2 H+ (R00310, EC 4.98.1.1). Catalysed by protoporphyrin/coproporphyrin ferrochelatase: hemH (LMH63_01160).

[Glycolysis (Embden-Meyerhof pathway), glucose => pyruvate (module M00001, complete in this genome)]
1. alpha-D-Glucose <=> alpha-D-Glucose 6-phosphate. ATP + alpha-D-Glucose <=> ADP + alpha-D-Glucose 6-phosphate (R01786, EC 2.7.1.2). Catalysed by glucokinase: glk (LMH63_05050).
2. alpha-D-Glucose 6-phosphate <=> D-Fructose 6-phosphate (R13199, EC 5.3.1.9). Catalysed by glucose-6-phosphate isomerase: pgi (LMH63_13915).
3. D-Fructose 6-phosphate <=> D-Fructose 1,6-bisphosphate. ATP + D-Fructose 6-phosphate <=> ADP + D-Fructose 1,6-bisphosphate (R00756, EC 2.7.1.11). Catalysed by ATP-dependent phosphofructokinase / diphosphate-dependent phosphofructokinase: LMH63_02870.
4. D-Fructose 1,6-bisphosphate <=> Glycerone phosphate + D-Glyceraldehyde 3-phosphate (R01068, EC 4.1.2.13). Catalysed by fructose-bisphosphate aldolase, class I: LMH63_11335.
